AGORA2 Streptococcus infantis ATCC 700779: Pyrimidine synthesis
Organism: Streptococcus infantis ATCC 700779
23 reactions and 15 genes.

1. Carbamoyl-Phosphate Synthase (Glutamine-Hydrolysing), EC 6.3.5.5
   2 ATP + L-glutamine + H2O + Bicarbonate => 2 ADP + Carbamoyl phosphate + L-glutamate + 2 H+ + phosphate  (cytosol)
   Genes: 889204.3.1244_4.peg or 889204.3.1245_1.peg

2. aspartate carbamoyltransferase, EC 2.1.3.2
   L-aspartate + Carbamoyl phosphate => N-Carbamoyl-L-aspartate + H+ + phosphate  (cytosol)
   Genes: 889204.3.1243_5.peg

3. Dihydroorotase, EC 3.5.2.3
   (S)-dihydroorotate + H2O <=> N-Carbamoyl-L-aspartate + H+  (cytosol)
   Genes: 889204.3.1556_6.peg

4. CTP Synthase (Glutamine), EC 6.3.4.2
   ATP + L-glutamine + H2O + UTP => ADP + CTP + L-glutamate + 2 H+ + phosphate  (cytosol)
   Genes: 889204.3.1046_19.peg

5. Fumarate dependent DHORD, EC 1.3.98.1
   (S)-dihydroorotate + Fumarate => Orotate + Succinate  (cytosol)
   Genes: 889204.3.1291_9.peg

6. Orotidine-5-phosphate pyrophosphate phosphoribosyltransferase, EC 2.4.2.10
   Orotate + 5-Phospho-alpha-D-ribose 1-diphosphate => Orotidine 5-phosphate + Diphosphate  (cytosol)
   Genes: 889204.3.1136_13.peg

7. Orotidine-5-Phosphate Decarboxylase, EC 4.1.1.23
   H+ + Orotidine 5-phosphate => CO2 + UMP  (cytosol)
   Genes: 889204.3.1135_14.peg

8. thymidine kinase GTPThymidine, EC 2.7.1.21
   GTP + Thymidine => dTMP + GDP + H+  (cytosol)

9. Uridine Kinase (ATP:Uridine), EC 2.7.1.213, 2.7.1.48
   ATP + Uridine => ADP + H+ + UMP  (cytosol)
   Genes: g.3632.peg.338

10. cytidine kinase (dCTP:Cytidine), EC 2.7.1.48
   Cytidine + dCTP => CMP + dCDP + H+  (cytosol)
   Genes: g.3632.peg.338

11. cytidine kinase (dUTP:Cytidine), EC 2.7.1.48
   Cytidine + dUTP => CMP + dUDP + H+  (cytosol)
   Genes: g.3632.peg.338

12. cytidine kinase (dATP:Cytidine), EC 2.7.1.48
   Cytidine + dATP => CMP + dADP + H+  (cytosol)
   Genes: g.3632.peg.338

13. cytidine kinase (dGTP:Cytidine), EC 2.7.1.48
   Cytidine + dGTP => CMP + dGDP + H+  (cytosol)
   Genes: g.3632.peg.338

14. cytidine kinase (dTTP:Cytidine), EC 2.7.1.48
   Cytidine + dTTP => CMP + dTDP + H+  (cytosol)
   Genes: g.3632.peg.338

15. uridine kinase (GTP:Uridine), EC 2.7.1.48
   GTP + Uridine => GDP + H+ + UMP  (cytosol)
   Genes: g.3632.peg.338

16. uridine kinase (ITP:Uridine), EC 2.7.1.48
   ITP(3-) + Uridine => H+ + IDP(3-) + UMP  (cytosol)
   Genes: g.3632.peg.338

17. uridine kinase (UTP:Uridine), EC 2.7.1.48
   Uridine + UTP => H+ + UDP + UMP  (cytosol)
   Genes: g.3632.peg.338

18. uridine kinase (dCTP:Uridine), EC 2.7.1.48
   dCTP + Uridine => dCDP + H+ + UMP  (cytosol)
   Genes: g.3632.peg.338

19. uridine kinase (dUTP:Uridine), EC 2.7.1.48
   dUTP + Uridine => dUDP + H+ + UMP  (cytosol)
   Genes: g.3632.peg.338

20. uridine kinase (dATP:Uridine), EC 2.7.1.48
   dATP + Uridine => dADP + H+ + UMP  (cytosol)
   Genes: g.3632.peg.338

21. uridine kinase (dGTP:Uridine), EC 2.7.1.48
   dGTP + Uridine => dGDP + H+ + UMP  (cytosol)
   Genes: g.3632.peg.338

22. uridine kinase (dTTP:Uridine), EC 2.7.1.48
   dTTP + Uridine => dTDP + H+ + UMP  (cytosol)
   Genes: g.3632.peg.338

23. yUMP synthetase, EC 4.2.1.70
   alpha-D-Ribose 5-phosphate + uracil <=> H2O + Pseudouridine 5-phosphate  (cytosol)
   Genes: (g.3632.peg.130 and g.3632.peg.922) or (unknown gene and (g.3632.peg.1765 or g.3632.peg.661) and unknown gene and g.3632.peg.814 and unknown gene and g.3632.peg.1085)

Genes: 889204.3.1243_5.peg, 889204.3.1244_4.peg, 889204.3.1245_1.peg, 889204.3.1046_19.peg, 889204.3.1291_9.peg, 889204.3.1556_6.peg, 889204.3.1135_14.peg, 889204.3.1136_13.peg, g.3632.peg.338, g.3632.peg.130, g.3632.peg.922, g.3632.peg.1765, g.3632.peg.661, g.3632.peg.814, g.3632.peg.1085